Inositol phosphate metabolism in Klebsiella variicola (strain At-22)
Subsystem of Path2Models BMID000000141121, a genome-scale metabolic model of Klebsiella variicola (strain At-22). It holds 16 reactions and 25 genes.
The model assigns no subsystems; reactions are grouped by the KEGG pathway of their KEGG reaction, so a group may be only a fragment of its pathway. Arrows are two-way because the pipeline did not curate directions.

- glycerone phosphate <-> D-glyceraldehyde 3-phosphate in the intracellular. D-glyceraldehyde-3-phosphate aldose-ketose-isomerase (EC 5.3.1.1), encoded by Kvar_0096 or Kvar_3260 or MetaCyc_GHXG_96_MONOMER or MetaCyc_GHXG_3307_MONOMER.
- H2O + 1D-myo-inositol hexakisphosphate <-> 1D-myo-inositol 1,2,3,5,6-pentakisphosphate(10-) + phosphate in the intracellular. myo-inositol-hexakisphosphate 4-phosphohydrolase (EC 3.1.3.26, 3.1.3.62), encoded by Kvar_3740.
- H2O + 1D-myo-inositol 4-phosphate(2-) <-> myo-inositol + phosphate in the intracellular. 1D-myo-Inositol 4-phosphate phosphohydrolase (EC 3.1.3.25), encoded by Kvar_1194 or Kvar_3738 or Kvar_4793 or MetaCyc_GHXG_4705_MONOMER.
- H2O + 1D-myo-inositol 3-phosphate(2-) <-> myo-inositol + phosphate in the intracellular. 1D-myo-Inositol 3-phosphate phosphohydrolase (EC 3.1.3.25), encoded by Kvar_1194 or Kvar_3738 or Kvar_4793 or MetaCyc_GHXG_1220_MONOMER or MetaCyc_GHXG_3802_MONOMER or MetaCyc_GHXG_4705_MONOMER or MetaCyc_GHXG_4878_MONOMER.
- H(+) + NADH(2-) + 2,4,6/3,5-pentahydroxycyclohexanone <-> myo-inositol + NAD(+) in the intracellular. myo-Inositol:NAD+ 2-oxidoreductase (EC 1.1.1.18), encoded by Kvar_3231 or Kvar_3871 or Kvar_4579.
- H2O + 1D-myo-inositol 1-phosphate(2-) <-> myo-inositol + phosphate in the intracellular. 1D-myo-Inositol 1-phosphate phosphohydrolase (EC 3.1.3.25), encoded by Kvar_1194 or Kvar_3738 or Kvar_4793 or MetaCyc_GHXG_1220_MONOMER or MetaCyc_GHXG_3802_MONOMER or MetaCyc_GHXG_4878_MONOMER.
- CoA + 3-oxopropanoate + NAD(+) <-> NADH(2-) + CO(2) + acetyl-CoA(4-) in the intracellular. 3-Oxopropanoate:NAD+ oxidoreductase (decarboxylating, CoA-acetylating) (EC 1.2.1.-, 1.2.1.18, 1.2.1.27), encoded by Kvar_4584 or MetaCyc_GHXG_4666_MONOMER.
- CO(2) + acetyl-CoA(4-) + NADPH <-> CoA + 3-oxopropanoate + NADP(+) in the intracellular. 3-Oxopropanoate:NADP+ oxidoreductase (decarboxylating, CoA-acetylating) (EC 1.2.1.-, 1.2.1.18), encoded by Kvar_4584.
- 3-oxopropanoate + glycerone phosphate <-> 6-phosphonato-5-dehydro-2-deoxy-D-gluconate(3-) in the intracellular. 2-Deoxy-5-keto-D-gluconic acid 6-phosphate Dihydroxyacetone phosphate-lyase (EC 4.1.2.13, 4.1.2.29), encoded by MetaCyc_GHXG_4098_MONOMER.
- H(+) + 6-phosphonato-5-dehydro-2-deoxy-D-gluconate(3-) + ADP <-> 5-dehydro-2-deoxy-D-gluconate + ATP in the intracellular. ATP:5-dehydro-2-deoxy-D-gluconate 6-phosphotransferase (EC 2.7.1.92), encoded by Kvar_4581.
- 5-dehydro-2-deoxy-D-gluconate <-> 5-deoxy-D-glucuronate in the intracellular. 5-Deoxy-glucuranate isomerase (EC 5.3.1.-, 5.3.1.n1), encoded by Kvar_4583.
- H(+) + 3D-3,5/4-trihydroxycyclohexane-1,2-dione + H2O <-> H(+) + 5-deoxy-D-glucuronate in the intracellular. 3D-(3,5/4)-Trihydroxycyclohexane-1,2-dione acylhydrolase (decyclizing) (EC 3.7.1.-, 3.7.1.n2), encoded by Kvar_4580.
- H(+) + NADH(2-) + 2D-2,3,5/4,6-pentahydroxycyclohexanone <-> 1D-chiro-inositol + NAD(+) in the intracellular. D-chiro-inositol:NAD+ oxidoreductase (EC 1.1.1.18, 1.1.1.n6), encoded by Kvar_3231 or Kvar_3871 or Kvar_4579.
- H(+) + 3D-3,5/4-trihydroxycyclohexane-1,2-dione + H2O <-> 2,4,6/3,5-pentahydroxycyclohexanone in the intracellular. 2,4,6/3,5-Pentahydroxycyclohexanone hydro-lyase (EC 4.2.1.44), encoded by Kvar_2508 or Kvar_3874 or Kvar_4577.
- 2,4,6/3,5-pentahydroxycyclohexanone <-> 2D-2,3,5/4,6-pentahydroxycyclohexanone in the intracellular. R09952 (EC 5.3.99.-, 5.3.99.n1), encoded by Kvar_4585.
- beta-D-glucose 6-phosphate(2-) <-> 1D-myo-inositol 3-phosphate(2-) in the intracellular. 1D-myo-inositol-3-phosphate lyase (isomerizing) (EC 5.5.1.4), no gene assigned.

Genes: Kvar_0096, Kvar_3260, MetaCyc_GHXG_96_MONOMER, MetaCyc_GHXG_3307_MONOMER, Kvar_4584, MetaCyc_GHXG_4666_MONOMER, Kvar_1194, Kvar_3738, Kvar_4793, MetaCyc_GHXG_1220_MONOMER, MetaCyc_GHXG_3802_MONOMER, MetaCyc_GHXG_4705_MONOMER, MetaCyc_GHXG_4878_MONOMER, Kvar_3231, Kvar_3871, Kvar_4579, Kvar_3740, Kvar_2508, Kvar_3874, Kvar_4577, Kvar_4580, Kvar_4583, Kvar_4581, Kvar_4585, MetaCyc_GHXG_4098_MONOMER